Alanine, aspartate and glutamate metabolism in Moraxella catarrhalis BBH18
Subsystem of 1236608.7 (emmamglass/PATHGENN), a genome-scale metabolic model of Moraxella catarrhalis BBH18. It holds 16 reactions and 16 genes.
The model file names no subsystems; reactions are grouped by the subsystem or pathway that their identifiers have in BiGG, VMH, KEGG or MetaCyc, so a group may be only a fragment of its pathway.
Gene identifiers with a prefix, such as melm:C7H73_00375, appear to be sequence matches in KEGG and can belong to other species.

- L-Alanine + Glyoxalate <-> Pyruvate + Glycine in the cytosol. Alanine--Glyoxylate Aminotransferase (EC 2.6.1.44), encoded by melm:C7H73_00375.
- 2-Oxoglutarate + L-Alanine <-> Pyruvate + L-Glutamate in the cytosol. ALT (EC 2.6.1.2), encoded by mct:MCR_1128 or lhk:LHK_02491.
- H2O + NADP + L-Glutamate <-> NADPH + NH3 + 2-Oxoglutarate + H+ in the cytosol. Glutamate Dehydrogenase 2 (EC 1.4.1.3, 1.4.1.4), encoded by mct:MCR_0442.
- 2-Oxoglutaramate + H2O <-> NH3 + 2-Oxoglutarate in the cytosol. 2-Oxoglutaramate amidohydrolase (EC 3.5.1.-, 3.5.1.111, 3.5.1.3), encoded by hgn:E6W36_08880.
- ATP + NH3 + L-Glutamate -> ADP + Phosphate + L-Glutamine + H+ in the cytosol. Glutamate-Ammonia Ligase (EC 6.3.1.2), encoded by mct:MCR_1090.
- H2O + L-Glutamine -> NH3 + L-Glutamate in the cytosol. GLUN (EC 3.5.1.2, 3.5.1.38, 6.3.5.4), encoded by haxi:HAALTHF_04080n or mct:MCR_1119 or mct:MCR_1126.
- 2 H2O + NADP + 1-Pyrroline-5-carboxylate <-> NADPH + L-Glutamate + H+ in the cytosol. (S)-1-Pyrroline-5-Carboxylate:Nadp+ Oxidoreductase (EC 1.5.1.12), encoded by mct:MCR_0915.
- 2 H2O + NAD + 1-Pyrroline-5-carboxylate <-> NADH + L-Glutamate + H+ in the cytosol. 1-Pyrroline-5-Carboxylate Dehydrogenase (EC 1.5.1.12), encoded by mct:MCR_0915.
- L-Glutamine + D-fructose-6-phosphate <-> L-Glutamate + D-Glucosamine phosphate in the cytosol. Glucosamine--Fructose-6-Phosphate Aminotransferase (Isomerizing) (EC 2.6.1.16), encoded by mct:MCR_1798.
- 4-Oxobutanoate + H2O + NADP <-> NADPH + Succinate + 2 H+ in the cytosol. Succinate-Semialdehyde Dehydrogenase (Nad(P)+) (EC 1.2.1.16, 1.2.1.79), encoded by mct:MCR_0787.
- H2O + NAD + 4-Oxobutanoate <-> NADH + Succinate + 2 H+ in the cytosol. Succinate-semialdehyde dehydrogenase (EC 1.2.1.16, 1.2.1.24), encoded by mct:MCR_0787.
- 2-Oxosuccinamate + H2O <-> NH3 + Oxaloacetate in the cytosol. 2-Oxosuccinamate amidohydrolase (EC 3.5.1.-, 3.5.1.3), encoded by hgn:E6W36_08880.
- L-Asparagine + H2O -> NH3 + L-Aspartate in the cytosol. ASNN (EC 3.5.1.1, 3.5.1.38), encoded by mct:MCR_1242.
- Citrulline + ATP + L-Aspartate -> L-Argininosuccinate + PPi + AMP + 2 H+ in the cytosol. ARGSS (EC 6.3.4.5), encoded by mct:MCR_1330.
- L-Argininosuccinate <-> L-Arginine + Fumarate in the cytosol. 2-(Nomega-L-arginino)succinate arginine-lyase (fumarate-forming) (EC 4.3.2.1), encoded by mct:MCR_0017.
- H2O + O2 + L-Aspartate -> NH3 + H2O2 + Oxaloacetate in the cytosol. L-ASPARTATE-OXIDASE-RXN (EC 1.4.3.16, 1.4.3.2), encoded by mct:MCR_0795.

Genes: haxi:HAALTHF_04080n, mct:MCR_1119, mct:MCR_1126, melm:C7H73_00375, mct:MCR_1330, mct:MCR_0787, mct:MCR_1128, lhk:LHK_02491, mct:MCR_0442, mct:MCR_0795, mct:MCR_0017, hgn:E6W36_08880, mct:MCR_1090, mct:MCR_1242, mct:MCR_0915, mct:MCR_1798